SRR9206099.asm1 (Gibbons-Lab/2021_microbiome_course_data): Transport, solvent extrusion
Organism: an organism or community that the file does not name
16 reactions and 8 genes.
The model file names no subsystems; reactions are grouped by the subsystem or pathway that their identifiers have in BiGG, VMH, KEGG or MetaCyc, so a group may be only a fragment of its pathway.

- Ampicillin [cytosol] + H+ [periplasm] => Ampicillin [extracellular space] + H+ [cytosol]. Ampicilin  transport out via proton antiport TtgABC system  cytoplasmexternal, encoded by k141_60_15 or (k141_149_6 and k141_27_110 and k141_43_47).
- Ampicillin [periplasm] + H+ [periplasm] => Ampicillin [extracellular space] + H+ [cytosol]. Ampicilin  transport out via proton antiport TtgABC system  periplasmexternal, encoded by k141_60_15 or (k141_149_6 and k141_27_110 and k141_43_47).
- Chloramphenicol [cytosol] + H+ [periplasm] => Chloramphenicol [extracellular space] + H+ [cytosol]. Chloramphenicol extrusion, encoded by k141_60_15 or (k141_149_6 and k141_27_110 and k141_43_47).
- ATP [cytosol] + Chloramphenicol [cytosol] + H2O [cytosol] => ADP [cytosol] + Chloramphenicol [extracellular space] + H+ [cytosol] + Phosphate [cytosol]. Chloramphenicol extrusion via ABC system, encoded by k141_21_2 and k141_43_25.
- Formaldehyde [cytosol] + H+ [periplasm] => Formaldehyde [extracellular space] + H+ [cytosol]. Formaldehyde extrusion pump, encoded by k141_149_6 and k141_27_108.
- Formaldehyde [cytosol] + H+ [periplasm] => Formaldehyde [periplasm] + H+ [cytosol]. Formaldehyde extrusion  pp, encoded by k141_19_68.
- H+ [periplasm] + Indole [cytosol] => H+ [cytosol] + Indole [extracellular space]. Indole transport out via proton antiport  cytosolexternal, encoded by k141_60_15 or (k141_149_6 and k141_27_110 and k141_43_47).
- H+ [periplasm] + Indole [periplasm] => H+ [cytosol] + Indole [extracellular space]. Indole transport out via proton antiport  periplasmexternal, encoded by k141_60_15 or (k141_149_6 and k141_27_110 and k141_43_47).
- H+ [periplasm] + M-Xylene [cytosol] => H+ [cytosol] + M-Xylene [extracellular space]. M xylene  transport out via proton antiport  cytosolexternal, encoded by k141_60_15 or (k141_149_6 and k141_27_110 and k141_43_47).
- H+ [periplasm] + M-Xylene [periplasm] => H+ [cytosol] + M-Xylene [extracellular space]. M xylene transport out via proton antiport  periplasmexternal, encoded by k141_60_15 or (k141_149_6 and k141_27_110 and k141_43_47).
- ATP [cytosol] + H2O [cytosol] + Phenylethyl alcohol [cytosol] => ADP [cytosol] + H+ [cytosol] + Phenylethyl alcohol [extracellular space] + Phosphate [cytosol]. Phenylethanol extrusiont via ABC system, encoded by k141_21_2 and k141_43_25.
- H+ [periplasm] + P-methyltoluene [cytosol] => H+ [cytosol] + P-methyltoluene [extracellular space]. P xylene  transport out via proton antiport  cytosolexternal, encoded by k141_60_15 or (k141_149_6 and k141_27_110 and k141_43_47).
- H+ [periplasm] + P-methyltoluene [periplasm] => H+ [cytosol] + P-methyltoluene [extracellular space]. P xylene transport out via proton antiport  periplasmexternal, encoded by k141_60_15 or (k141_149_6 and k141_27_110 and k141_43_47).
- H+ [periplasm] + Toluene [cytosol] => H+ [cytosol] + Toluene [extracellular space]. Toluene  transport out via proton antiport  cytosolexternal, encoded by k141_60_15 or (k141_149_6 and k141_27_110 and k141_43_47).
- H+ [periplasm] + Toluene [periplasm] => H+ [cytosol] + Toluene [extracellular space]. Toluene transport out via proton antiport  periplasmexternal, encoded by k141_60_15 or (k141_149_6 and k141_27_110 and k141_43_47).
- H+ [periplasm] + Tetracycline [cytosol] => H+ [cytosol] + Tetracycline [extracellular space]. Tetracycline transport via TtgABC  system, encoded by k141_60_15 or (k141_149_6 and k141_27_110 and k141_43_47).